A KEGG organism pathway
Organism: Geobacillus sp. WCH70 (Prokaryotes > Bacteria > Bacilli > Geobacillus)
Derived from the reference map by orthology, which does not show that the pathway is active here.

Reaction sequence 1:
(1) D-Glyceraldehyde 3-phosphate + Pyruvate <=> 1-Deoxy-D-xylulose 5-phosphate. Pyruvate + D-Glyceraldehyde 3-phosphate <=> 1-Deoxy-D-xylulose 5-phosphate + CO2 (R05636, EC 2.2.1.7). Catalysed by 1-deoxy-D-xylulose-5-phosphate synthase: GWCH70_2319.
(2) 1-Deoxy-D-xylulose 5-phosphate => 2-C-Methyl-D-erythritol 4-phosphate. 2-C-Methyl-D-erythritol 4-phosphate + NADP+ <=> 1-Deoxy-D-xylulose 5-phosphate + NADPH + H+ (R05688, EC 1.1.1.267). Catalysed by 1-deoxy-D-xylulose-5-phosphate reductoisomerase: GWCH70_1147.
(3) 2-C-Methyl-D-erythritol 4-phosphate => 4-(Cytidine 5'-diphospho)-2-C-methyl-D-erythritol. 2-C-Methyl-D-erythritol 4-phosphate + CTP <=> 4-(Cytidine 5'-diphospho)-2-C-methyl-D-erythritol + Diphosphate (R05633, EC 2.7.7.60). Catalysed by 2-C-methyl-D-erythritol 4-phosphate cytidylyltransferase: GWCH70_0086.
(4) 4-(Cytidine 5'-diphospho)-2-C-methyl-D-erythritol => 2-Phospho-4-(cytidine 5'-diphospho)-2-C-methyl-D-erythritol. 4-(Cytidine 5'-diphospho)-2-C-methyl-D-erythritol + ATP <=> 2-Phospho-4-(cytidine 5'-diphospho)-2-C-methyl-D-erythritol + ADP (R05634, EC 2.7.1.148). Catalysed by 4-diphosphocytidyl-2-C-methyl-D-erythritol kinase: GWCH70_0041.
(5) 2-Phospho-4-(cytidine 5'-diphospho)-2-C-methyl-D-erythritol => 2-C-Methyl-D-erythritol 2,4-cyclodiphosphate. 2-Phospho-4-(cytidine 5'-diphospho)-2-C-methyl-D-erythritol <=> 2-C-Methyl-D-erythritol 2,4-cyclodiphosphate + CMP (R05637, EC 4.6.1.12). Catalysed by 2-C-methyl-D-erythritol 2,4-cyclodiphosphate synthase: GWCH70_0087.
(6) 2-C-Methyl-D-erythritol 2,4-cyclodiphosphate => 1-Hydroxy-2-methyl-2-butenyl 4-diphosphate. 2-C-Methyl-D-erythritol 2,4-cyclodiphosphate + 2 Reduced ferredoxin <=> 1-Hydroxy-2-methyl-2-butenyl 4-diphosphate + H2O + 2 Oxidized ferredoxin (R08689, EC 1.17.7.1). Catalysed by (E)-4-hydroxy-3-methylbut-2-enyl-diphosphate synthase: GWCH70_2398. Alternatively: 1-Hydroxy-2-methyl-2-butenyl 4-diphosphate + H2O + Oxidized flavodoxin <=> 2-C-Methyl-D-erythritol 2,4-cyclodiphosphate + Reduced flavodoxin (R10859, EC 1.17.7.3). Catalysed by (E)-4-hydroxy-3-methylbut-2-enyl-diphosphate synthase: GWCH70_2398.
(7) 1-Hydroxy-2-methyl-2-butenyl 4-diphosphate => Isopentenyl diphosphate. 1-Hydroxy-2-methyl-2-butenyl 4-diphosphate + 2 Reduced ferredoxin + 2 H+ <=> Isopentenyl diphosphate + 2 Oxidized ferredoxin + H2O (R05884, EC 1.17.7.4). Catalysed by 4-hydroxy-3-methylbut-2-en-1-yl diphosphate reductase: GWCH70_2409.
(8) Isopentenyl diphosphate <=> Dimethylallyl diphosphate (R01123, EC 5.3.3.2). Catalysed by isopentenyl-diphosphate Delta-isomerase: GWCH70_2168.

Reaction sequence 2:
(1) Dimethylallyl diphosphate + Isopentenyl diphosphate => Geranyl diphosphate. Dimethylallyl diphosphate + Isopentenyl diphosphate <=> Diphosphate + Geranyl diphosphate (R01658, EC 2.5.1.1). Catalysed by geranylgeranyl diphosphate synthase, type II: GWCH70_2320.
(2) Geranyl diphosphate + Isopentenyl diphosphate => trans,trans-Farnesyl diphosphate. Geranyl diphosphate + Isopentenyl diphosphate <=> Diphosphate + trans,trans-Farnesyl diphosphate (R02003, EC 2.5.1.10). Catalysed by geranylgeranyl diphosphate synthase, type II: GWCH70_2320.
(3) trans,trans-Farnesyl diphosphate + Isopentenyl diphosphate => Geranylgeranyl diphosphate. trans,trans-Farnesyl diphosphate + Isopentenyl diphosphate <=> Diphosphate + Geranylgeranyl diphosphate (R02061, EC 2.5.1.29). Catalysed by geranylgeranyl diphosphate synthase, type II: GWCH70_2320.

Further reactions:
  Acetyl-CoA <=> Acetoacetyl-CoA. 2 Acetyl-CoA <=> CoA + Acetoacetyl-CoA (R00238, EC 2.3.1.9). Catalysed by acetyl-CoA C-acetyltransferase: GWCH70_3344.
  1-Hydroxy-2-methyl-2-butenyl 4-diphosphate => Dimethylallyl diphosphate. Dimethylallyl diphosphate + 2 Oxidized ferredoxin + H2O <=> 1-Hydroxy-2-methyl-2-butenyl 4-diphosphate + 2 Reduced ferredoxin + 2 H+ (R08210, EC 1.17.7.4). Catalysed by 4-hydroxy-3-methylbut-2-en-1-yl diphosphate reductase: GWCH70_2409.
  trans,trans-Farnesyl diphosphate => di-trans,poly-cis-Undecaprenyl diphosphate. trans,trans-Farnesyl diphosphate + 8 Isopentenyl diphosphate <=> di-trans,poly-cis-Undecaprenyl diphosphate + 8 Diphosphate (R06447, EC 2.5.1.31). Catalysed by undecaprenyl diphosphate synthase: GWCH70_1145.
  trans,trans-Farnesyl diphosphate => all-trans-Heptaprenyl diphosphate. trans,trans-Farnesyl diphosphate + 4 Isopentenyl diphosphate <=> all-trans-Heptaprenyl diphosphate + 4 Diphosphate (R09247, EC 2.5.1.30). Catalysed by heptaprenyl diphosphate synthase component 1: GWCH70_2151; heptaprenyl diphosphate synthase component 2: GWCH70_2149.
  S-Farnesyl protein => Protein C-terminal S-farnesyl-L-cysteine. S-Farnesyl protein + H2O <=> Protein C-terminal S-farnesyl-L-cysteine + Peptide (R09845, EC 3.4.24.84). Catalysed by STE24 endopeptidase: GWCH70_3075.

Compounds on the reference map, across all species:
Pyruvate; Acetyl-CoA; D-Glyceraldehyde 3-phosphate; Isopentenyl diphosphate; Dimethylallyl diphosphate; Acetoacetyl-CoA; Geranyl diphosphate; Geranylgeranyl diphosphate; (S)-3-Hydroxy-3-methylglutaryl-CoA; (R)-Mevalonate; trans,trans-Farnesyl diphosphate; (R)-5-Phosphomevalonate; (2E,6E)-Farnesol; (R)-5-Diphosphomevalonate; all-trans-Hexaprenyl diphosphate; cis-1,4-Polyisoprene; 2-trans,6-trans-Farnesal; all-trans-Nonaprenyl diphosphate; all-trans-Octaprenyl diphosphate; all-trans-Heptaprenyl diphosphate; Protein C-terminal S-farnesyl-L-cysteine; di-trans,poly-cis-Undecaprenyl diphosphate; Protein C-terminal S-farnesyl-L-cysteine methyl ester; Phytyl diphosphate; ditrans,polycis-Polyprenyl diphosphate; Polyprenol; 2-C-Methyl-D-erythritol 4-phosphate; 4-(Cytidine 5'-diphospho)-2-C-methyl-D-erythritol; 2-Phospho-4-(cytidine 5'-diphospho)-2-C-methyl-D-erythritol; 1-Deoxy-D-xylulose 5-phosphate; 2-C-Methyl-D-erythritol 2,4-cyclodiphosphate; 1-Hydroxy-2-methyl-2-butenyl 4-diphosphate; Isoprene; 2-cis,6-trans-Farnesyl diphosphate; all-trans-Decaprenyl diphosphate; trans,octacis-Decaprenyl diphosphate; Farnesylcysteine; 2-cis,6-cis-Farnesyl diphosphate; tritrans,heptacis-Undecaprenyl diphosphate; trans,polycis-Polyprenyl diphosphate; S-Farnesyl protein; trans,trans-Farnesyl phosphate; Isopentenyl phosphate; (R)-Mevalonate 3-phosphate; (R)-Mevalonate 3,5-bisphosphate; trans-Anhydromevalonate 5-phosphate

The pathway described above: Terpenoid backbone biosynthesis - Geobacillus sp. WCH70
KEGG pathway gwc00900
Class: Metabolism > Metabolism of terpenoids and polyketides

Terpenoids, also known as isoprenoids, are a large class of natural products consisting of isoprene (C5) units. There are two biosynthetic pathways, the mevalonate pathway and the non-mevalonate pathway or the MEP/DOXP pathway, for the terpenoid building blocks: isopentenyl diphosphate (IPP) and dimethylallyl diphosphate (DMAPP). The action of prenyltransferases then generates higher-order building blocks: geranyl diphosphate (GPP), farsenyl diphosphate (FPP), and geranylgeranyl diphosphate (GGPP), which are the precursors of monoterpenoids (C10), sesquiterpenoids (C15), and diterpenoids (C20), respectively. Condensation of these building blocks gives rise to the precursors of sterols (C30) and carotenoids (C40). The MEP/DOXP pathway is absent in higher animals and fungi, but in green plants the MEP/DOXP and mevalonate pathways co-exist in separate cellular compartments. The MEP/DOXP pathway, operating in the plastids, is responsible for the formation of essential oil monoterpenes and linalyl acetate, some sesquiterpenes, diterpenes, and carotenoids and phytol. The mevalonate pathway, operating in the cytosol, gives rise to triterpenes, sterols, and most sesquiterpenes.

Modules complete in this genome:
  C10-C20 isoprenoid biosynthesis, bacteria (M00364)
  C5 isoprenoid biosynthesis, non-mevalonate pathway (M00096)

Related pathways:
  Glycolysis / Gluconeogenesis; Ubiquinone and other terpenoid-quinone biosynthesis; Cysteine and methionine metabolism
